Metabolic pathways - Bacillus thuringiensis Bt407 (part 4 of 8)
KEGG pathway btg01100
Organism: Bacillus thuringiensis Bt407 (Prokaryotes > Bacteria > Bacilli > Bacillus)
The steps and any description are KEGG's general ones. This genome's genes are matched to them by orthology.

C10-C20 isoprenoid biosynthesis, bacteria (module M00364, complete in this genome)
1. Dimethylallyl diphosphate + Isopentenyl diphosphate <=> Geranyl diphosphate. Dimethylallyl diphosphate + Isopentenyl diphosphate <=> Diphosphate + Geranyl diphosphate (R01658, EC 2.5.1.1). Catalysed by geranylgeranyl diphosphate synthase, type II: ispA (BTB_c43190).
2. Geranyl diphosphate + Isopentenyl diphosphate <=> trans,trans-Farnesyl diphosphate. Geranyl diphosphate + Isopentenyl diphosphate <=> Diphosphate + trans,trans-Farnesyl diphosphate (R02003, EC 2.5.1.10). Catalysed by geranylgeranyl diphosphate synthase, type II: ispA.
3. trans,trans-Farnesyl diphosphate + Isopentenyl diphosphate <=> Geranylgeranyl diphosphate. trans,trans-Farnesyl diphosphate + Isopentenyl diphosphate <=> Diphosphate + Geranylgeranyl diphosphate (R02061, EC 2.5.1.29). Catalysed by geranylgeranyl diphosphate synthase, type II: ispA.

Proline biosynthesis, glutamate => proline (module M00015, complete in this genome)
1. L-Glutamate <=> L-Glutamyl 5-phosphate. ATP + L-Glutamate <=> ADP + L-Glutamyl 5-phosphate (R00239, EC 2.7.2.11). Catalysed by glutamate 5-kinase: proB (BTB_c31030).
2. L-Glutamyl 5-phosphate <=> L-Glutamate 5-semialdehyde. L-Glutamate 5-semialdehyde + Orthophosphate + NADP+ <=> L-Glutamyl 5-phosphate + NADPH + H+ (R03313, EC 1.2.1.41). Catalysed by glutamate-5-semialdehyde dehydrogenase: proA (BTB_c31020).
3. L-Glutamate 5-semialdehyde <=> (S)-1-Pyrroline-5-carboxylate. L-Glutamate 5-semialdehyde <=> (S)-1-Pyrroline-5-carboxylate + H2O (R03314). Non-enzymatic.
4. (S)-1-Pyrroline-5-carboxylate <=> L-Proline. Reaction R01251 (proI1, proC1, proC2, proI2), as in step 3 of module M00972.

Pyruvate oxidation, pyruvate => acetyl-CoA (module M00307, complete in this genome)
1. Pyruvate + Thiamin diphosphate => 2-(alpha-Hydroxyethyl)thiamine diphosphate. Pyruvate + Thiamin diphosphate <=> 2-(alpha-Hydroxyethyl)thiamine diphosphate + CO2 (R00014, EC 1.2.4.1, 2.2.1.6). Catalysed by pyruvate dehydrogenase E1 component subunit alpha: pdhA (BTB_c41060); pyruvate dehydrogenase E1 component subunit beta: pdhB (BTB_c41050); acetolactate synthase I/II/III large subunit: alsS, ilvB1, ilvB2; acetolactate synthase I/III small subunit: ilvH, BTB_c18290.
2. 2-(alpha-Hydroxyethyl)thiamine diphosphate + Enzyme N6-(lipoyl)lysine <=> [Dihydrolipoyllysine-residue acetyltransferase] S-acetyldihydrolipoyllysine + Thiamin diphosphate (R03270, EC 1.2.4.1). Catalysed by pyruvate dehydrogenase E1 component subunit alpha: pdhA; pyruvate dehydrogenase E1 component subunit beta: pdhB.
3. [Dihydrolipoyllysine-residue acetyltransferase] S-acetyldihydrolipoyllysine => Acetyl-CoA + Enzyme N6-(dihydrolipoyl)lysine. Acetyl-CoA + Enzyme N6-(dihydrolipoyl)lysine <=> CoA + [Dihydrolipoyllysine-residue acetyltransferase] S-acetyldihydrolipoyllysine (R02569, EC 2.3.1.12). Catalysed by pyruvate dehydrogenase E2 component (dihydrolipoyllysine-residue acetyltransferase): acoC (BTB_c28910), pdhC (BTB_c41040).
- Alternative to steps 1-3: Pyruvate <=> Acetyl-CoA. Pyruvate + CoA + NAD+ <=> Acetyl-CoA + CO2 + NADH + H+ (R00209, EC 1.2.1.104). Catalysed by pyruvate dehydrogenase E1 component subunit alpha: pdhA; pyruvate dehydrogenase E1 component subunit beta: pdhB; dihydrolipoyl dehydrogenase: acoL, pdhD, bfmBC; pyruvate dehydrogenase E2 component (dihydrolipoyllysine-residue acetyltransferase): acoC, pdhC. Alternatively: 2 Reduced ferredoxin + Acetyl-CoA + CO2 + 2 H+ <=> 2 Oxidized ferredoxin + Pyruvate + CoA (R01196, EC 1.2.7.11). Catalysed by 2-oxoglutarate/2-oxoacid ferredoxin oxidoreductase subunit alpha: korA; 2-oxoglutarate/2-oxoacid ferredoxin oxidoreductase subunit beta: korB.
4. Enzyme N6-(dihydrolipoyl)lysine <=> Enzyme N6-(lipoyl)lysine. Reaction R07618 (acoL, pdhD, bfmBC), as in step 6 of module M00009.

Phosphatidylethanolamine (PE) biosynthesis, PA => PS => PE (module M00093, complete in this genome)
1. Phosphatidate <=> CDP-diacylglycerol. CTP + Phosphatidate <=> Diphosphate + CDP-diacylglycerol (R01799, EC 2.7.7.41). Catalysed by phosphatidate cytidylyltransferase: cdsA (BTB_c39470).
2. CDP-diacylglycerol <=> Phosphatidylserine. CDP-diacylglycerol + L-Serine <=> CMP + Phosphatidylserine (R01800, EC 2.7.8.8). Catalysed by CDP-diacylglycerol---serine O-phosphatidyltransferase: pssA1 (BTB_c10210), pssA2 (BTB_c14580).
3. Phosphatidylserine <=> Phosphatidylethanolamine. Phosphatidylserine <=> Phosphatidylethanolamine + CO2 (R02055, EC 4.1.1.65). Catalysed by phosphatidylserine decarboxylase: psd (BTB_c44800).

Arginine biosynthesis, ornithine => arginine (module M00844, complete in this genome)
1. Carbamoyl phosphate + L-Ornithine <=> L-Citrulline. Carbamoyl phosphate + L-Ornithine <=> Orthophosphate + L-Citrulline (R01398, EC 2.1.3.3). Catalysed by ornithine carbamoyltransferase: arcB1 (BTB_c04230), arcB2 (BTB_c42710).
2. L-Citrulline + L-Aspartate <=> N-(L-Arginino)succinate. ATP + L-Citrulline + L-Aspartate <=> AMP + Diphosphate + N-(L-Arginino)succinate (R01954, EC 6.3.4.5). Catalysed by argininosuccinate synthase: argG (BTB_c47820).
3. N-(L-Arginino)succinate <=> L-Arginine + Fumarate. N-(L-Arginino)succinate <=> Fumarate + L-Arginine (R01086, EC 4.3.2.1). Catalysed by argininosuccinate lyase: argH2 (BTB_c36250), argH1 (BTB_c47810).

Lipoic acid biosynthesis, animals and bacteria, octanoyl-ACP => dihydrolipoyl-H => dihydrolipoyl-E2 (module M00883, complete in this genome)
1. Octanoyl-[acp] <=> [Glycine cleavage system H]-N6-octanoyl-L-lysine. Octanoyl-[acp] + Glycine cleavage system H <=> [Glycine cleavage system H]-N6-octanoyl-L-lysine + Acyl-carrier protein (R12428, EC 2.3.1.181). Catalysed by lipoyl(octanoyl) transferase: lipM (BTB_c43510).
2. [Glycine cleavage system H]-N6-octanoyl-L-lysine <=> Dihydrolipoylprotein. [Glycine cleavage system H]-N6-octanoyl-L-lysine + [Fe-S] cluster scaffold protein carrying a [4Fe-4S]2+ cluster + 2 S-Adenosyl-L-methionine + 2 Reduced [2Fe-2S] ferredoxin + 8 H+ <=> Dihydrolipoylprotein + [Fe-S] cluster scaffold protein + 2 Hydrogen sulfide + 4 Fe2+ + 2 L-Methionine + 2 5'-Deoxyadenosine + 2 Oxidized [2Fe-2S] ferredoxin (R12424, EC 2.8.1.8). Catalysed by lipoyl synthase: lipA (BTB_c51970).
3. Dihydrolipoylprotein <=> Enzyme N6-(dihydrolipoyl)lysine. Dihydrolipoylprotein + Lipoyl-carrier protein E2 <=> Glycine cleavage system H + Enzyme N6-(dihydrolipoyl)lysine (R12432, EC 2.3.1.204). Catalysed by lipoyl-[GcvH]:protein N-lipoyltransferase: lipL (BTB_c55860).

GDP-Man biosynthesis, Fru-6P => GDP-Man (module M01000, complete in this genome)
1. D-Fructose 6-phosphate <=> D-Mannose 6-phosphate. D-Mannose 6-phosphate <=> D-Fructose 6-phosphate (R00772, EC 5.3.1.8). Catalysed by mannose-6-phosphate isomerase: manA (BTB_c54590), yvyI (BTB_c54650).
2. D-Mannose 6-phosphate <=> D-Mannose 1-phosphate (R01818, EC 5.4.2.8). Catalysed by mannose-1-phosphate guanylyltransferase / phosphomannomutase: glmU2 (BTB_c44100).
3. D-Mannose 1-phosphate <=> GDP-mannose. GTP + D-Mannose 1-phosphate <=> Diphosphate + GDP-mannose (R00885, EC 2.7.7.13). Catalysed by mannose-1-phosphate guanylyltransferase: algA (BTB_c54660); mannose-1-phosphate guanylyltransferase / phosphomannomutase: glmU2.

Cysteine biosynthesis, serine => cysteine (module M00021, complete in this genome)
1. L-Serine <=> O-Acetyl-L-serine. L-Serine + Acetyl-CoA <=> O-Acetyl-L-serine + CoA (R00586, EC 2.3.1.30). Catalysed by serine O-acetyltransferase: cysE (BTB_c01110).
2. O-Acetyl-L-serine + Hydrogen sulfide <=> L-Cysteine. O-Acetyl-L-serine + Hydrogen sulfide <=> L-Cysteine + Acetate (R00897, EC 2.5.1.47). Catalysed by cysteine synthase: cysK1 (BTB_c00760), ytkP (BTB_c18130), cysK2 (BTB_c30550).

Phosphate acetyltransferase-acetate kinase pathway, acetyl-CoA => acetate (module M00579, complete in this genome)
1. Acetyl-CoA <=> Acetyl phosphate. Acetyl-CoA + Orthophosphate <=> CoA + Acetyl phosphate (R00230, EC 2.3.1.8). Catalysed by phosphate acetyltransferase: pta (BTB_c55870).
2. Acetyl phosphate <=> Acetate. ATP + Acetate <=> ADP + Acetyl phosphate (R00315, EC 2.7.2.1). Catalysed by acetate kinase: ackA (BTB_c47900).

UDP-QuiNAc biosynthesis, UDP-GlcNAc => UDP-QuiNAc (module M01009, complete in this genome)
1. UDP-N-acetyl-alpha-D-glucosamine <=> UDP-2-acetamido-4-dehydro-2,6-dideoxyglucose. UDP-N-acetyl-alpha-D-glucosamine <=> UDP-2-acetamido-4-dehydro-2,6-dideoxyglucose + H2O (R10266, EC 4.2.1.135). Catalysed by UDP-N-acetylglucosamine 4,6-dehydratase: BTB_c38250.
2. UDP-2-acetamido-4-dehydro-2,6-dideoxyglucose <=> UDP-2-acetamido-2,6-dideoxy-alpha-D-glucose. UDP-2-acetamido-4-dehydro-2,6-dideoxyglucose + NADPH + H+ <=> UDP-2-acetamido-2,6-dideoxy-alpha-D-glucose + NADP+ (R12556, EC 1.1.1.-). Catalysed by UDP-4-keto-6-deoxy-GlcNAc-4-reductase: BTB_c38240.

UDP-ManNAcA biosynthesis, UDP-GlcNAc => UDP-ManNAcA (module M01014, complete in this genome)
1. UDP-N-acetyl-alpha-D-glucosamine <=> UDP-N-acetyl-D-mannosamine (R00420, EC 5.1.3.14). Catalysed by UDP-N-acetylglucosamine 2-epimerase (non-hydrolysing): mnaA (BTB_c53900).
2. UDP-N-acetyl-D-mannosamine <=> UDP-N-acetyl-D-mannosaminouronate. UDP-N-acetyl-D-mannosamine + 2 NAD+ + H2O <=> UDP-N-acetyl-D-mannosaminouronate + 2 NADH + 2 H+ (R03317, EC 1.1.1.336). Catalysed by UDP-N-acetyl-D-mannosaminuronic acid dehydrogenase: epsD (BTB_c54740).

UDP-XylNAc biosynthesis, UDP-GlcNAc => UDP-XylNAc (module M01005, complete in this genome)
1. UDP-N-acetyl-alpha-D-glucosamine <=> UDP-N-acetyl-2-amino-2-deoxy-D-glucuronate. UDP-N-acetyl-alpha-D-glucosamine + 2 NAD+ + H2O <=> UDP-N-acetyl-2-amino-2-deoxy-D-glucuronate + 2 NADH + 2 H+ (R00421, EC 1.1.1.136). Catalysed by UDP-N-acetyl-D-glucosamine dehydrogenase: capL (BTB_c05020).
2. UDP-N-acetyl-2-amino-2-deoxy-D-glucuronate <=> UDP-N-acetyl-alpha-D-xylosamine. UDP-N-acetyl-2-amino-2-deoxy-D-glucuronate <=> UDP-N-acetyl-alpha-D-xylosamine + CO2 (R13350, EC 4.1.1.128). Catalysed by UDP-N-acetyl-alpha-D-glucosaminuronate decarboxylase: arnA (BTB_c05030).

beta-Oxidation (module M00087, partly present)
1. Palmitoyl-CoA <=> trans-Hexadec-2-enoyl-CoA. Reaction R01279. No gene is listed for this step.
2. trans-Hexadec-2-enoyl-CoA <=> (S)-3-Hydroxyhexadecanoyl-CoA. (S)-3-Hydroxyhexadecanoyl-CoA <=> trans-Hexadec-2-enoyl-CoA + H2O (R04738, EC 4.2.1.17). Catalysed by enoyl-CoA hydratase: fadB (BTB_c46720).
3. (S)-3-Hydroxyhexadecanoyl-CoA <=> 3-Oxopalmitoyl-CoA. (S)-3-Hydroxyhexadecanoyl-CoA + NAD+ <=> 3-Oxopalmitoyl-CoA + NADH + H+ (R04737, EC 1.1.1.35). Catalysed by 3-hydroxyacyl-CoA dehydrogenase: fadN (BTB_c52320).
4. 3-Oxopalmitoyl-CoA <=> Tetradecanoyl-CoA + Acetyl-CoA. Tetradecanoyl-CoA + Acetyl-CoA <=> CoA + 3-Oxopalmitoyl-CoA (R03991, EC 2.3.1.16). Catalysed by acetyl-CoA acyltransferase: fadA (BTB_c52310).
5. Tetradecanoyl-CoA <=> trans-Tetradec-2-enoyl-CoA. Reaction R03990. No gene is listed for this step.
6. trans-Tetradec-2-enoyl-CoA <=> (S)-3-Hydroxytetradecanoyl-CoA. (S)-3-Hydroxytetradecanoyl-CoA <=> trans-Tetradec-2-enoyl-CoA + H2O (R04740, EC 4.2.1.17). Catalysed by enoyl-CoA hydratase: fadB.
7. (S)-3-Hydroxytetradecanoyl-CoA <=> 3-Oxotetradecanoyl-CoA. (S)-3-Hydroxytetradecanoyl-CoA + NAD+ <=> 3-Oxotetradecanoyl-CoA + NADH (R04739, EC 1.1.1.35). Catalysed by 3-hydroxyacyl-CoA dehydrogenase: fadN.
8. 3-Oxotetradecanoyl-CoA <=> Lauroyl-CoA + Acetyl-CoA. Lauroyl-CoA + Acetyl-CoA <=> CoA + 3-Oxotetradecanoyl-CoA (R03858, EC 2.3.1.16). Catalysed by acetyl-CoA acyltransferase: fadA.
9. Lauroyl-CoA <=> 2-trans-Dodecenoyl-CoA. Reaction R03857. No gene is listed for this step.
10. 2-trans-Dodecenoyl-CoA <=> (S)-3-Hydroxydodecanoyl-CoA. (S)-3-Hydroxydodecanoyl-CoA <=> 2-trans-Dodecenoyl-CoA + H2O (R04170, EC 4.2.1.17). Catalysed by enoyl-CoA hydratase: fadB.
11. (S)-3-Hydroxydodecanoyl-CoA <=> 3-Oxododecanoyl-CoA. (S)-3-Hydroxydodecanoyl-CoA + NAD+ <=> 3-Oxododecanoyl-CoA + NADH + H+ (R04741, EC 1.1.1.35). Catalysed by 3-hydroxyacyl-CoA dehydrogenase: fadN.
12. 3-Oxododecanoyl-CoA <=> Decanoyl-CoA + Acetyl-CoA. Decanoyl-CoA + Acetyl-CoA <=> CoA + 3-Oxododecanoyl-CoA (R04742, EC 2.3.1.16). Catalysed by acetyl-CoA acyltransferase: fadA.
13. Decanoyl-CoA <=> trans-Dec-2-enoyl-CoA. Reaction R04754. No gene is listed for this step.
14. trans-Dec-2-enoyl-CoA <=> (S)-Hydroxydecanoyl-CoA. (S)-Hydroxydecanoyl-CoA <=> trans-Dec-2-enoyl-CoA + H2O (R04744, EC 4.2.1.17). Catalysed by enoyl-CoA hydratase: fadB.
15. (S)-Hydroxydecanoyl-CoA <=> 3-Oxodecanoyl-CoA. (S)-Hydroxydecanoyl-CoA + NAD+ <=> 3-Oxodecanoyl-CoA + NADH + H+ (R04743, EC 1.1.1.35). Catalysed by 3-hydroxyacyl-CoA dehydrogenase: fadN.
16. 3-Oxodecanoyl-CoA <=> Octanoyl-CoA + Acetyl-CoA. Octanoyl-CoA + Acetyl-CoA <=> CoA + 3-Oxodecanoyl-CoA (R03778, EC 2.3.1.16). Catalysed by acetyl-CoA acyltransferase: fadA.
17. Octanoyl-CoA <=> trans-Oct-2-enoyl-CoA. Reaction R03777. No gene is listed for this step.
18. trans-Oct-2-enoyl-CoA <=> (S)-3-Hydroxyoctanoyl-CoA. (S)-3-Hydroxyoctanoyl-CoA <=> trans-Oct-2-enoyl-CoA + H2O (R04746, EC 4.2.1.17). Catalysed by enoyl-CoA hydratase: fadB.
19. (S)-3-Hydroxyoctanoyl-CoA <=> 3-Oxooctanoyl-CoA. (S)-3-Hydroxyoctanoyl-CoA + NAD+ <=> 3-Oxooctanoyl-CoA + NADH + H+ (R04745, EC 1.1.1.35). Catalysed by 3-hydroxyacyl-CoA dehydrogenase: fadN.
20. 3-Oxooctanoyl-CoA <=> Hexanoyl-CoA + Acetyl-CoA. Hexanoyl-CoA + Acetyl-CoA <=> CoA + 3-Oxooctanoyl-CoA (R04747, EC 2.3.1.16). Catalysed by acetyl-CoA acyltransferase: fadA.
21. Hexanoyl-CoA <=> trans-Hex-2-enoyl-CoA. Hexanoyl-CoA + FAD <=> trans-Hex-2-enoyl-CoA + FADH2 (R04751, EC 1.3.8.1). Catalysed by butyryl-CoA dehydrogenase: acdA (BTB_c55430).
22. trans-Hex-2-enoyl-CoA <=> (S)-Hydroxyhexanoyl-CoA. Reaction R04749. No gene is listed for this step.
23. (S)-Hydroxyhexanoyl-CoA <=> 3-Oxohexanoyl-CoA. (S)-Hydroxyhexanoyl-CoA + NAD+ <=> 3-Oxohexanoyl-CoA + NADH + H+ (R04748, EC 1.1.1.35). Catalysed by 3-hydroxyacyl-CoA dehydrogenase: fadN.
24. 3-Oxohexanoyl-CoA <=> Butanoyl-CoA + Acetyl-CoA. Acetyl-CoA + Butanoyl-CoA <=> CoA + 3-Oxohexanoyl-CoA (R01177, EC 2.3.1.16, 2.3.1.9). Catalysed by acetyl-CoA C-acetyltransferase: yhfS (BTB_c37060), thlA (BTB_c41580), mmgA (BTB_c55460); acetyl-CoA acyltransferase: fadA.
25. Butanoyl-CoA <=> Crotonoyl-CoA. Butanoyl-CoA + FAD <=> FADH2 + Crotonoyl-CoA (R01175, EC 1.3.8.1). Catalysed by butyryl-CoA dehydrogenase: acdA.
26. Crotonoyl-CoA <=> (S)-3-Hydroxybutanoyl-CoA. (S)-3-Hydroxybutanoyl-CoA <=> Crotonoyl-CoA + H2O (R03026, EC 4.2.1.150, 4.2.1.17). Catalysed by short-chain-enoyl-CoA hydratase: yngF (BTB_c25900); enoyl-CoA hydratase: fadB.
27. (S)-3-Hydroxybutanoyl-CoA <=> Acetoacetyl-CoA. (S)-3-Hydroxybutanoyl-CoA + NAD+ <=> Acetoacetyl-CoA + NADH + H+ (R01975, EC 1.1.1.35). Catalysed by 3-hydroxyacyl-CoA dehydrogenase: fadN.
28. Acetoacetyl-CoA <=> Acetyl-CoA. 2 Acetyl-CoA <=> CoA + Acetoacetyl-CoA (R00238, EC 2.3.1.16, 2.3.1.9). Catalysed by acetyl-CoA C-acetyltransferase: yhfS, thlA, mmgA; acetyl-CoA acyltransferase: fadA.

Heme biosynthesis, plants and bacteria, glutamate => heme (module M00121, partly present)
1. L-Glutamate <=> L-Glutamyl-tRNA(Glu). tRNA(Glu) + L-Glutamate + ATP <=> L-Glutamyl-tRNA(Glu) + Diphosphate + AMP (R05578, EC 6.1.1.24). Catalysed by nondiscriminating glutamyl-tRNA synthetase: gltX (BTB_c01100).
2. L-Glutamyl-tRNA(Glu) <=> (S)-4-Amino-5-oxopentanoate. Reaction R04109 (hemA), as in step 1 of module M00926.
3. (S)-4-Amino-5-oxopentanoate <=> 5-Aminolevulinate. Reaction R02272 (hemL1, hemL2), as in step 2 of module M00926.
4. 5-Aminolevulinate <=> Porphobilinogen. Reaction R00036 (hemB), as in step 3 of module M00926.
5. Porphobilinogen <=> Hydroxymethylbilane. Reaction R00084 (hemC), as in step 4 of module M00926.
6. Hydroxymethylbilane <=> Uroporphyrinogen III. Reaction R03165 (hemD, nasF), as in step 5 of module M00926.
7. Uroporphyrinogen III <=> Coproporphyrinogen III. Reaction R03197 (hemE), as in step 6 of module M00926.
8. Coproporphyrinogen III <=> Protoporphyrinogen IX. Coproporphyrinogen III + 2 S-Adenosyl-L-methionine <=> Protoporphyrinogen IX + 2 CO2 + 2 L-Methionine + 2 5'-Deoxyadenosine (R06895, EC 1.3.98.3). Catalysed by oxygen-independent coproporphyrinogen III oxidase: hemZ (BTB_c09590), hemN (BTB_c44590).
9. Protoporphyrinogen IX <=> Protoporphyrin. Protoporphyrinogen IX + 3 Oxygen <=> Protoporphyrin + 3 Hydrogen peroxide (R03222, EC 1.3.3.4). Catalysed by protoporphyrinogen/coproporphyrinogen III oxidase: hemY1, hemY2.
10. Protoporphyrin <=> Heme. Protoporphyrin + Fe2+ <=> Heme + 2 H+ (R00310, EC 4.98.1.1). Catalysed by protoporphyrin/coproporphyrin ferrochelatase: hemH1, hemH2.

Lysine biosynthesis, succinyl-DAP pathway, aspartate => lysine (module M00016, partly present)
1. L-Aspartate <=> 4-Phospho-L-aspartate. Reaction R00480 (lysC, dapG), as in step 1 of module M00525.
2. 4-Phospho-L-aspartate <=> L-Aspartate 4-semialdehyde. Reaction R02291 (asd1, asd2), as in step 2 of module M00525.
3. L-Aspartate 4-semialdehyde <=> (2S,4S)-4-Hydroxy-2,3,4,5-tetrahydrodipicolinate. Reaction R10147 (dapA1, dapA2), as in step 3 of module M00525.
4. (2S,4S)-4-Hydroxy-2,3,4,5-tetrahydrodipicolinate <=> 2,3,4,5-Tetrahydrodipicolinate. Reaction R04198 (dapB), as in step 4 of module M00525. Alternatively: Reaction R04199 (dapB), as in step 4 of module M00525.
5. 2,3,4,5-Tetrahydrodipicolinate <=> N-Succinyl-2-L-amino-6-oxoheptanedioate. Reaction R04365. No gene is listed for this step.
6. N-Succinyl-2-L-amino-6-oxoheptanedioate <=> N-Succinyl-LL-2,6-diaminoheptanedioate. N-Succinyl-LL-2,6-diaminoheptanedioate + 2-Oxoglutarate <=> N-Succinyl-2-L-amino-6-oxoheptanedioate + L-Glutamate (R04475, EC 2.6.1.17). Catalysed by acetylornithine/N-succinyldiaminopimelate aminotransferase: argD1, argD2.
7. N-Succinyl-LL-2,6-diaminoheptanedioate <=> LL-2,6-Diaminoheptanedioate. N-Succinyl-LL-2,6-diaminoheptanedioate + H2O <=> Succinate + LL-2,6-Diaminoheptanedioate (R02734, EC 3.5.1.18). Catalysed by succinyl-diaminopimelate desuccinylase: ytjP (BTB_c48580).
8. LL-2,6-Diaminoheptanedioate <=> meso-2,6-Diaminoheptanedioate. Reaction R02735 (dapF), as in step 8 of module M00525.
9. meso-2,6-Diaminoheptanedioate <=> L-Lysine. Reaction R00451 (lysA), as in step 9 of module M00525.

Thiamine biosynthesis, prokaryotes, AIR (+ DXP/glycine) => TMP/TPP (module M00895, partly present)
1. Sulfur-carrier protein <=> Adenylyl-[sulfur-carrier protein]. Sulfur-carrier protein + ATP <=> Adenylyl-[sulfur-carrier protein] + Diphosphate (R07459, EC 2.7.7.73). Catalysed by sulfur carrier protein ThiS adenylyltransferase: thiF1 (BTB_c08260).
2. Adenylyl-[sulfur-carrier protein] <=> Thiocarboxy-[sulfur-carrier protein]. [Enzyme]-S-sulfanylcysteine + Adenylyl-[sulfur-carrier protein] + Reduced acceptor <=> AMP + Thiocarboxy-[sulfur-carrier protein] + [Enzyme]-cysteine + Acceptor (R07461, EC 2.8.1.4). Catalysed by tRNA uracil 4-sulfurtransferase: thiI (BTB_c48000).
3. New starting compound: Glycine <=> Iminoglycine. Glycine + Oxygen <=> Iminoglycine + Hydrogen peroxide (R07463, EC 1.4.3.19). Catalysed by glycine oxidase: thiO (BTB_c08230).
4. 1-Deoxy-D-xylulose 5-phosphate + Iminoglycine + Thiocarboxy-[sulfur-carrier protein] <=> 2-[(2R,5Z)-2-Carboxy-4-methylthiazol-5(2H)-ylidene]ethyl phosphate. 1-Deoxy-D-xylulose 5-phosphate + Iminoglycine + Thiocarboxy-[sulfur-carrier protein] <=> 2-[(2R,5Z)-2-Carboxy-4-methylthiazol-5(2H)-ylidene]ethyl phosphate + Sulfur-carrier protein + 2 H2O (R10247, EC 2.8.1.10). Catalysed by thiazole synthase: thiG (BTB_c08250).
5. 2-[(2R,5Z)-2-Carboxy-4-methylthiazol-5(2H)-ylidene]ethyl phosphate <=> 2-(2-Carboxy-4-methylthiazol-5-yl)ethyl phosphate (R09977, EC 5.3.99.10). Catalysed by thiazole tautomerase (transcriptional regulator TenI): tenI (BTB_c08220).
6. New starting compound: Aminoimidazole ribotide <=> 4-Amino-2-methyl-5-(phosphooxymethyl)pyrimidine. Aminoimidazole ribotide + S-Adenosyl-L-methionine <=> 4-Amino-2-methyl-5-(phosphooxymethyl)pyrimidine + 5'-Deoxyadenosine + L-Methionine + Formate + CO (R03472, EC 4.1.99.17). Catalysed by phosphomethylpyrimidine synthase: thiC (BTB_c54170).
7. 4-Amino-2-methyl-5-(phosphooxymethyl)pyrimidine <=> 4-Amino-5-hydroxymethyl-2-methylpyrimidine diphosphate. Reaction R04509 (thiD), as in step 3 of module M00899.
8. 4-Amino-5-hydroxymethyl-2-methylpyrimidine diphosphate + 2-(2-Carboxy-4-methylthiazol-5-yl)ethyl phosphate <=> Thiamin monophosphate. 4-Amino-5-hydroxymethyl-2-methylpyrimidine diphosphate + 2-(2-Carboxy-4-methylthiazol-5-yl)ethyl phosphate <=> Thiamin monophosphate + Diphosphate + CO2 (R10712, EC 2.5.1.3). Catalysed by thiamine-phosphate pyrophosphorylase: thiE.
9. Thiamin monophosphate <=> Thiamin diphosphate. Reaction R00617. No gene is listed for this step.

De novo pyrimidine biosynthesis, glutamine (+ PRPP) => UMP (module M00051, partly present)
1. L-Glutamine <=> Carbamoyl phosphate. 2 ATP + L-Glutamine + HCO3- + H2O <=> 2 ADP + Orthophosphate + L-Glutamate + Carbamoyl phosphate (R00575, EC 6.3.5.5). Catalysed by carbamoyl-phosphate synthase large subunit: carB (BTB_c40140); carbamoyl-phosphate synthase small subunit: carA (BTB_c40150).
2. Carbamoyl phosphate <=> N-Carbamoyl-L-aspartate. Carbamoyl phosphate + L-Aspartate <=> Orthophosphate + N-Carbamoyl-L-aspartate (R01397, EC 2.1.3.2). Catalysed by aspartate carbamoyltransferase catalytic subunit: pyrB (BTB_c40170).
3. N-Carbamoyl-L-aspartate <=> (S)-Dihydroorotate. (S)-Dihydroorotate + H2O <=> N-Carbamoyl-L-aspartate (R01993, EC 3.5.2.3). Catalysed by dihydroorotase: pyrC (BTB_c40160), BTB_c50070.
4. (S)-Dihydroorotate <=> Orotate. (S)-Dihydroorotate + NAD+ <=> Orotate + H+ + NADH (R01869, EC 1.3.1.14). Catalysed by dihydroorotate dehydrogenase electron transfer subunit: pyrK (BTB_c40130); dihydroorotate dehydrogenase (NAD+) catalytic subunit: pyrD (BTB_c40120).
5. Orotate + 5-Phospho-alpha-D-ribose 1-diphosphate <=> Orotidine 5'-phosphate. Orotidine 5'-phosphate + Diphosphate <=> Orotate + 5-Phospho-alpha-D-ribose 1-diphosphate (R01870, EC 2.4.2.10). Catalysed by orotate phosphoribosyltransferase: pyrE (BTB_c40100).
6. Orotidine 5'-phosphate <=> UMP. Orotidine 5'-phosphate <=> UMP + CO2 (R00965, EC 4.1.1.23). Catalysed by orotidine-5'-phosphate decarboxylase: pyrF (BTB_c40110).

Leucine degradation, leucine => acetoacetate + acetyl-CoA (module M00036, partly present)
1. L-Leucine <=> 4-Methyl-2-oxopentanoate. L-Leucine + 2-Oxoglutarate <=> 4-Methyl-2-oxopentanoate + L-Glutamate (R01090, EC 2.6.1.42). Catalysed by branched-chain amino acid aminotransferase: ilvE1, ilvE2.
2. 4-Methyl-2-oxopentanoate + Enzyme N6-(lipoyl)lysine => [Dihydrolipoyllysine-residue (2-methylpropanoyl)transferase] S-(3-methylbutanoyl)dihydrolipoyllysine. 4-Methyl-2-oxopentanoate + Thiamin diphosphate <=> 3-Methyl-1-hydroxybutyl-ThPP + CO2 (R07601, EC 1.2.4.4). Catalysed by 2-oxoisovalerate dehydrogenase E1 component subunit alpha: bfmBAA (BTB_c43030); 2-oxoisovalerate dehydrogenase E1 component subunit beta: bfmBAB (BTB_c43020). Then: 3-Methyl-1-hydroxybutyl-ThPP + Enzyme N6-(lipoyl)lysine <=> [Dihydrolipoyllysine-residue (2-methylpropanoyl)transferase] S-(3-methylbutanoyl)dihydrolipoyllysine + Thiamin diphosphate (R07602, EC 1.2.4.4). Catalysed by 2-oxoisovalerate dehydrogenase E1 component subunit alpha: bfmBAA; 2-oxoisovalerate dehydrogenase E1 component subunit beta: bfmBAB.
3. [Dihydrolipoyllysine-residue (2-methylpropanoyl)transferase] S-(3-methylbutanoyl)dihydrolipoyllysine <=> 3-Methylbutanoyl-CoA + Enzyme N6-(dihydrolipoyl)lysine. 3-Methylbutanoyl-CoA + Enzyme N6-(dihydrolipoyl)lysine <=> CoA + [Dihydrolipoyllysine-residue (2-methylpropanoyl)transferase] S-(3-methylbutanoyl)dihydrolipoyllysine (R04097, EC 2.3.1.168). Catalysed by 2-oxoisovalerate dehydrogenase E2 component (dihydrolipoyl transacylase): bfmBB (BTB_c43010).
4. Enzyme N6-(dihydrolipoyl)lysine <=> Enzyme N6-(lipoyl)lysine. Reaction R07618 (acoL, pdhD, bfmBC), as in step 6 of module M00009.
5. From the product of step 3: 3-Methylbutanoyl-CoA <=> 3-Methylcrotonyl-CoA. Reaction R04095. No gene is listed for this step.
6. 3-Methylcrotonyl-CoA <=> 3-Methylglutaconyl-CoA. Reaction R04138. No gene is listed for this step.
7. 3-Methylglutaconyl-CoA <=> (S)-3-Hydroxy-3-methylglutaryl-CoA. Reaction R02085. No gene is listed for this step.
8. (S)-3-Hydroxy-3-methylglutaryl-CoA <=> Acetoacetate. (S)-3-Hydroxy-3-methylglutaryl-CoA <=> Acetyl-CoA + Acetoacetate (R01360, EC 4.1.3.4). Catalysed by hydroxymethylglutaryl-CoA lyase: yngG (BTB_c25890).

NAD biosynthesis, tryptophan => quinolinate => NAD (module M00912, partly present)
1. L-Tryptophan <=> L-Formylkynurenine. L-Tryptophan + Oxygen <=> L-Formylkynurenine (R00678, EC 1.13.11.11). Catalysed by tryptophan 2,3-dioxygenase: kynA (BTB_c28720).
2. L-Formylkynurenine <=> L-Kynurenine. L-Formylkynurenine + H2O <=> Formate + L-Kynurenine (R01959, EC 3.5.1.9). Catalysed by arylformamidase: kynB (BTB_c28730).
3. L-Kynurenine <=> 3-Hydroxy-L-kynurenine. Reaction R01960. No gene is listed for this step.
4. 3-Hydroxy-L-kynurenine <=> 3-Hydroxyanthranilate. 3-Hydroxy-L-kynurenine + H2O <=> 3-Hydroxyanthranilate + L-Alanine (R02668, EC 3.7.1.3). Catalysed by kynureninase: kynU (BTB_c28740).
5. 3-Hydroxyanthranilate <=> 2-Amino-3-carboxymuconate semialdehyde. Reaction R02665. No gene is listed for this step.
6. 2-Amino-3-carboxymuconate semialdehyde <=> Quinolinate. Quinolinate + H2O <=> 2-Amino-3-carboxymuconate semialdehyde (R04293). Non-enzymatic.
7. Quinolinate <=> Nicotinate D-ribonucleotide. Reaction R03348 (nadC), as in step 3 of module M00115.
8. Nicotinate D-ribonucleotide <=> Deamino-NAD+. Reaction R03005 (nadD), as in step 4 of module M00115.
9. Deamino-NAD+ <=> NAD+. Reaction R00189 (nadE), as in step 5 of module M00115.

Pyrimidine deoxyribonucleotide biosynthesis, UDP => dTTP (module M00938, partly present)
1. UDP <=> dUDP. Reaction R02018 (nrdE, nrdF), as in step 7 of module M00053.
2. dUDP <=> dUTP. Reaction R02331 (ndk), as in step 8 of module M00053.
3. dUTP <=> dUMP. Reaction R02100. No gene is listed for this step.
4. dUMP <=> dTMP. dUMP + 5,10-Methylenetetrahydrofolate <=> Dihydrofolate + dTMP (R02101, EC 2.1.1.45). Catalysed by thymidylate synthase: thyA (BTB_c22680).
5. dTMP <=> dTDP. ATP + dTMP <=> ADP + dTDP (R02094, EC 2.7.4.9). Catalysed by dTMP kinase: tmk (BTB_502p07290), tmk (BTB_c00360).
6. dTDP <=> dTTP. ATP + dTDP <=> ADP + dTTP (R02093, EC 2.7.4.6). Catalysed by nucleoside-diphosphate kinase: ndk.

Tyrosine degradation, tyrosine => homogentisate (module M00044, partly present)
1. L-Tyrosine <=> 3-(4-Hydroxyphenyl)pyruvate. L-Tyrosine + 2-Oxoglutarate <=> 3-(4-Hydroxyphenyl)pyruvate + L-Glutamate (R00734, EC 2.6.1.1, 2.6.1.9). Catalysed by aspartate aminotransferase: aspC (BTB_c15860); histidinol-phosphate aminotransferase: hisC1, hisC2. Alternatively: L-Tyrosine + H2O + Oxygen <=> 3-(4-Hydroxyphenyl)pyruvate + Ammonia + Hydrogen peroxide (R00729, EC 1.4.3.2). Catalysed by L-amino-acid oxidase: yobN1 (BTB_c19930), yobN2 (BTB_c20850).
2. 3-(4-Hydroxyphenyl)pyruvate <=> Homogentisate. 3-(4-Hydroxyphenyl)pyruvate + Oxygen <=> Homogentisate + CO2 (R02521, EC 1.13.11.27). Catalysed by 4-hydroxyphenylpyruvate dioxygenase: hpd (BTB_c02550).
3. Homogentisate <=> 4-Maleylacetoacetate. Homogentisate + Oxygen <=> 4-Maleylacetoacetate (R02519, EC 1.13.11.5). Catalysed by homogentisate 1,2-dioxygenase: BTB_c02570.
4. 4-Maleylacetoacetate <=> 4-Fumarylacetoacetate. Reaction R03181. No gene is listed for this step.
5. 4-Fumarylacetoacetate <=> Acetoacetate + Fumarate. Reaction R01364. No gene is listed for this step.

Assimilatory sulfate reduction, sulfate => H2S (module M00176, partly present)
1. Sulfate <=> Adenylyl sulfate. ATP + Sulfate <=> Diphosphate + Adenylyl sulfate (R00529, EC 2.7.7.4). Catalysed by sulfate adenylyltransferase: sat (BTB_c14640).
2. Adenylyl sulfate <=> 3'-Phosphoadenylyl sulfate. ATP + Adenylyl sulfate <=> ADP + 3'-Phosphoadenylyl sulfate (R00509, EC 2.7.1.25). Catalysed by adenylylsulfate kinase: BTB_c14650.
3. 3'-Phosphoadenylyl sulfate <=> Sulfite. Thioredoxin + 3'-Phosphoadenylyl sulfate <=> Thioredoxin disulfide + Sulfite + Adenosine 3',5'-bisphosphate (R02021, EC 1.8.4.8). Catalysed by phosphoadenosine phosphosulfate reductase: cysH (BTB_c14630).
4. Sulfite <=> Hydrogen sulfide. Hydrogen sulfide + 3 NADP+ + 3 H2O <=> Sulfite + 3 NADPH + 3 H+ (R00858, EC 1.8.1.2). Catalysed by sulfite reductase (NADPH) flavoprotein alpha-component: BTB_c49090.

Assimilatory nitrate reduction, nitrate => ammonia (module M00531, partly present)
1. Nitrate <=> Nitrite. Nitrite + Acceptor + H2O <=> Nitrate + Reduced acceptor (R00798, EC 1.7.99.-). Catalysed by nitrate reductase / nitrite oxidoreductase, alpha subunit: narG (BTB_c21810); nitrate reductase / nitrite oxidoreductase, beta subunit: narH (BTB_c21820); nitrate reductase gamma subunit: narI (BTB_c21840).
2. Nitrite <=> Ammonia. Ammonia + 2 H2O + 6 Oxidized ferredoxin <=> Nitrite + 6 Reduced ferredoxin + 6 H+ (R00790, EC 1.7.7.1). Catalysed by ferredoxin-nitrite reductase: nirA (BTB_c14660). Alternatively: Ammonia + 3 NAD+ + 2 H2O <=> Nitrite + 3 NADH + 3 H+ (R00787, EC 1.7.1.4). Catalysed by nitrite reductase [NAD(P)H] small subunit: nasE (BTB_c21970); nitrite reductase [NAD(P)H] large subunit: nasD (BTB_c21980). Alternatively: Ammonia + 3 NADP+ + 2 H2O <=> Nitrite + 3 NADPH + 3 H+ (R00789, EC 1.7.1.4). Catalysed by nitrite reductase [NAD(P)H] small subunit: nasE; nitrite reductase [NAD(P)H] large subunit: nasD.

Adenine ribonucleotide degradation, AMP => Urate (module M00958, partly present)
1. AMP <=> IMP. Reaction R00181. No gene is listed for this step.
2. IMP <=> Inosine. IMP + H2O <=> Inosine + Orthophosphate (R01126, EC 3.1.3.5). Catalysed by 5'-nucleotidase: BTB_502p00710, yhcR2 (BTB_c42370); 5'-nucleotidase / UDP-sugar diphosphatase: yhcR1 (BTB_c32100).
3. From the substrate of step 1: AMP <=> Adenosine. AMP + H2O <=> Adenosine + Orthophosphate (R00183, EC 3.1.3.5). Catalysed by 5'-nucleotidase: BTB_502p00710, yhcR2; 5'-nucleotidase / UDP-sugar diphosphatase: yhcR1.
4. Adenosine <=> Inosine. Adenosine + H2O <=> Inosine + Ammonia (R01560, EC 3.5.4.4). Catalysed by purine-nucleoside/S-methyl-5'-thioadenosine phosphorylase / adenosine deaminase: ylmD.
5. Inosine <=> Hypoxanthine. Inosine + Orthophosphate <=> Hypoxanthine + alpha-D-Ribose 1-phosphate (R01863, EC 2.4.2.1). Catalysed by purine-nucleoside phosphorylase: punA (BTB_c42230); purine-nucleoside phosphorylase: deoD (BTB_c15040); purine-nucleoside/S-methyl-5'-thioadenosine phosphorylase / adenosine deaminase: ylmD.
6. Hypoxanthine <=> Xanthine. Reaction R01768 or R01769. No gene is listed for this step.
